EMBL GEMs Butyrivibrio proteoclasticus P18: Exchange and demand reactions
Organism: Butyrivibrio proteoclasticus P18
155 reactions.

Boundary reactions, extracellular space, both ways: (S)-Propane-1,2-diol; D-Glucose; H2O; 2',3'-Cyclic AMP; 2',3'-Cyclic CMP; 2',3'-Cyclic GMP; 2-Dehydro-D-gluconate; H+; 2-Phosphoglycolate; L-Leucine; 4-Aminobenzoate; L-Alanine; Chloride; 5-Dehydro-D-gluconate; 5-Methylthio-D-ribose; 6-Phospho-D-gluconate; L-Arabinose; Alpha-L-Arabinan (3 subunits); 4-Aminobutanoate; Acetaldehyde; N-Acetyl-D-glucosamine; Acetate; N-Acetyl-D-mannosamine; Phosphate; Riboflavin; Ammonium; Adenine; L-Malate; D-Alanyl-D-alanine; L-Cysteine; D-Alanine; L-Glutamine; Glycine; L-Arginine; Cys-Gly; Maltose; Amylose (n=300 repeat units, alpha-1,4-glc); N-Acetyl-D-glucosamine(anhydrous)N-Acetylmuramic acid; D Arabinose; Fe3+; L-Lysine; L-Aspartate; Potassium; L-Proline; Methanol; Butyrate (n-C4:0); Calcium; 1,5-Diaminopentane; N,N'-diacetylchitobiose; Citrate; Magnesium; Mn2+; Co2+; Zinc; Succinate; Formate; CO2; Coenzyme A; Cu2+; O2; L-Glutamate; Cytidine; Decanoate (n-C10:0); Deoxyribose; D-Serine; D-Galacturonate; Ethanol; H2; Formaldehyde; Fe2+; Enterochelin; Fe-enterobactin; Folate; D-Fructose; Fumarate; D-Glucose 1-phosphate; Sn-Glycero-3-phosphoethanolamine; Glycerophosphoglycerol; Alpha-D-Galactose 1-phosphate; D-Galactose; Beta D-Galactose; Galactitol; D-Gluconate; D-Glucuronate; Beta-1,3/1,4-glucan (Barley, n=6, Glc beta1->3,4 Glc); Beta-1,3/1,4-glucan (Barley, n=4, Glc beta1->3,4 Glc); Glycerol 3-phosphate; Glycolate; Glycogen (n=1500 repeat units) (glc alpha 1,4/6 glc); Glycerol; Guanosine; Guanine; Hydrogen sulfide; 4-Hydroxyphenylacetate; Hypoxanthine; Hexanoate (n-C6:0); Indole 3 acetaldehyde; L-Isoleucine; Alpha L Arabinan; Lactose; L-alanine-L-glutamate; L-Lactate; Laminaribiose; Maltoheptaose; D-Mannose 1-phosphate; Mannotetraose; Two linked disacharide pentapeptide murein units (uncrosslinked, middle of chain); Two disacharide linked murein units, pentapeptide crosslinked tetrapeptide (A2pm->D-ala) (middle of chain); Two disacharide linked murein units, pentapeptide corsslinked tripeptide (A2pm->A2pm) (middle of chain); Three linked disacharide pentapeptide murein units (uncrosslinked, middle of chain); Three disacharide linked murein units (pentapeptide crosslinked tetrapeptide (A2pm->D-ala) tetrapeptide corsslinked tetrapeptide (A2pm->D-ala)) (middle of chain); Two disacharide linked murein units, tetrapeptide corsslinked tetrapeptide (A2pm->D-ala) (middle of chain); Three disacharide linked murein units (tetrapeptide crosslinked tetrapeptide (A2pm->D-ala) & tetrapeptide corsslinked tetrapeptide (A2pm->D-ala)) (middle of chain); Two linked disacharide pentapeptide and tetrapeptide murein units (uncrosslinked, middle of chain); Two linked disacharide tetrapeptide murein units (uncrosslinked, middle of chain); Two linked disacharide tetrapeptide and tripeptide murein units (uncrosslinked, middle of chain); Two linked disacharide pentapeptide and tripeptide murein units (uncrosslinked, middle of chain); Melibiose; L-Methionine; Undecaprenyl-diphospho-N-acetylmuramoyl-(N-acetylglucosamine)-L-ala-D-glu-meso-2,6-diaminopimeloyl-D-ala-D-ala; Undecaprenyl diphosphate; NMN; Nitrite; Nitrate; Undecaprenyl diphosphate galactose-rhamnose-mannose-abequose-acetyl; Octanoate (n-C8:0); Phenylacetic acid; Propionate (n-C3:0); Putrescine; Pyruvate; Sulfate; L-Valine; Raffinose; Spermidine; Urea; D-Ribose; L-Rhamnose; Salmochelin-S4-Fe-III; Salmochelin-S4; D-Sorbitol; Sulfur; Toluene; Trehalose; Uracil; Xylan (12 backbone units, 3 glcur side chain); Xylan (4 backbone units, 1 glcur side chain); Xylan (8 backbone units, 2 glcur side chain); Xylotriose; D-Xylose; Xylobiose.
Boundary reactions, extracellular space, both ways: L-Xylulose.
Boundary reactions, cytosol, leaves the system: 4-Hydroxy-benzyl alcohol; 5'-deoxyribose; Lipoate (protein bound); (2R,4S)-2-methyl-2,3,3,4-tetrahydroxytetrahydrofuran.